D-Glutamine and D-glutamate metabolism in Pseudomonas putida KT2440
Subsystem of RA6 (SystemsBioinformatics/pub-data), a genome-scale metabolic model of Pseudomonas putida KT2440. It holds 4 reactions and 5 genes.

- L-Glutamate <=> D-Glutamate in the system. glutamate racemase (EC 5.1.1.3), encoded by PP_0736.
- H2O + D-Glutamine <=> Ammonia + D-Glutamate in the system. D-Glutamine amidohydrolase (EC 3.5.1.2, 3.5.1.35, 3.5.1.38), encoded by PP_2453.
- ATP + D-Glutamate + UDP-N-acetylmuramoyl-L-alanine <=> ADP + Orthophosphate + UDP-N-acetylmuramoyl-L-alanyl-D-glutamate in the system. UDP-N-acetylmuramoyl-L-alanine:D-glutamate ligase(ADP-forming) (EC 6.3.2.9), encoded by PP_1335.
- ATP + L-Alanine + UDP-N-acetylmuramate <=> ADP + Orthophosphate + UDP-N-acetylmuramoyl-L-alanine in the system. UDP-N-acetylmuramate:L-alanine ligase (ADP-forming) (EC 6.3.2.8), encoded by PP_1338 or PP_0547.